Cardiolipin Biosynthesis CL(10:0/10:0/a-17:0/20:0) (SMP0175640, PW177332)

Organism: Homo sapiens
Category: Metabolic

Description:
Cardiolipin (CL) is an important component of the inner mitochondrial membrane where it constitutes about 20% of the total lipid composition. It is essential for the optimal function of numerous enzymes that are involved in mitochondrial energy metabolism (Wikipedia). Cardiolipin biosynthesis occurs mainly in the mitochondria, but there also exists an alternative synthesis route for CDP-diacylglycerol that takes place in the endoplasmic reticulum. This second route may supplement this pathway. All membrane-localized enzymes are coloured dark green in the image. First, dihydroxyacetone phosphate (or glycerone phosphate) from glycolysis is used by the cytosolic enzyme glycerol-3-phosphate dehydrogenase [NAD(+)] to synthesize sn-glycerol 3-phosphate. Second, the mitochondrial outer membrane enzyme glycerol-3-phosphate acyltransferase esterifies an acyl-group to the sn-1 position of sn-glycerol 3-phosphate to form 1-acyl-sn-glycerol 3-phosphate (lysophosphatidic acid or LPA). Third, the enzyme 1-acyl-sn-glycerol-3-phosphate acyltransferase converts LPA into phosphatidic acid (PA or 1,2-diacyl-sn-glycerol 3-phosphate) by esterifying an acyl-group to the sn-2 position of the glycerol backbone. PA is then transferred to the inner mitochondrial membrane to continue cardiolipin synthesis. Fourth, magnesium-dependent phosphatidate cytidylyltransferase catalyzes the conversion of PA into CDP-diacylglycerol. Fifth, CDP-diacylglycerol--glycerol-3-phosphate 3-phosphatidyltransferase synthesizes phosphatidylglycerophosphate (PGP). Sixth, phosphatidylglycerophosphatase and protein-tyrosine phosphatase dephosphorylates PGP to form phosphatidylglycerol (PG). Last, cardiolipin synthase catalyzes the synthesis of cardiolipin by transferring a phosphatidyl group from a second CDP-diacylglycerol to PG. It requires a divalent metal cation cofactor.

References:
PMID 16678169, PMID 21173190, PMID 22409430, PMID 18238778, PMID 24549054, PMID 7772607, PMID 14702039, PMID 17974005